One subsystem of Methylococcus capsulatus str. Bath SEED model (ModelSEED/ProjectNotebooks), a genome-scale metabolic model of Methylococcus capsulatus str. Bath: 3 reactions and 2 genes.

- Acetyl-CoA + D-Glucosamine1-phosphate -> CoA + H+ + N-Acetyl-D-glucosamine1-phosphate in the cytosol. Acetyl-CoA:D-glucosamine-1-phosphate N-acetyltransferase (EC 2.3.1.157), encoded by peg.136.
- UTP + N-Acetyl-D-glucosamine1-phosphate <-> PPi + UDP-N-acetylglucosamine in the cytosol. UTP:N-acetyl-alpha-D-glucosamine-1-phosphate uridylyltransferase (EC 2.7.7.23), encoded by peg.136.
- D-Glucosamine1-phosphate <-> D-Glucosamine phosphate in the cytosol. D-Glucosamine 1-phosphate 1,6-phosphomutase (EC 5.4.2.10), encoded by peg.1662.

Subsystem: Sialic Acid Metabolism